Estrogen metabolism in Homo sapiens
Subsystem of blankName (kaist-sbml/BtaSBML2964), a genome-scale metabolic model of Homo sapiens. It holds 66 reactions and 52 genes.

1. MAR02029, EC 1.14.14.1
   2 H+ + O2 + testosterone => 19-hydroxytestosterone + H2O  (cytosol)
   Genes: CYP2D6 or CYP2C18 or CYP2E1 or CYP2J2 or CYP19A1 or CYP1B1 or CYP1A1 or CYP1A2 or CYP4B1 or CYP2U1 or CYP3A4 or CYP2S1 or CYP4X1 or CYP2B6 or CYP2F1 or CYP2A13

2. MAR02030, EC 1.14.14.1
   19-hydroxytestosterone + 2 H+ + O2 => 19-oxo-testosterone + 2 H2O  (cytosol)
   Genes: CYP2D6 or CYP2C18 or CYP2E1 or CYP2J2 or CYP19A1 or CYP1B1 or CYP1A1 or CYP1A2 or CYP4B1 or CYP2U1 or CYP3A4 or CYP2S1 or CYP4X1 or CYP2B6 or CYP2F1 or CYP2A13

3. MAR02031, EC 1.14.14.1
   19-oxo-testosterone + NADPH + O2 => estradiol-17beta + formate + H2O + NADP+  (cytosol)
   Genes: CYP2D6 or CYP2C18 or CYP2E1 or CYP2J2 or CYP19A1 or CYP1B1 or CYP1A1 or CYP1A2 or CYP4B1 or CYP2U1 or CYP3A4 or CYP2S1 or CYP4X1 or CYP2B6 or CYP2F1 or CYP2A13

4. MAR02042, EC 1.14.14.1
   estradiol-17beta + H+ + NADPH + O2 => 2-hydroxyestradiol-17beta + H2O + NADP+  (cytosol)
   Genes: CYP2D6 or CYP2C18 or CYP2E1 or CYP2J2 or CYP19A1 or CYP1B1 or CYP1A1 or CYP1A2 or CYP4B1 or CYP2U1 or CYP3A4 or CYP2S1 or CYP4X1 or CYP2B6 or CYP2F1 or CYP2A13
   Evidence: PMID 9380738

5. MAR02044, EC 2.1.1.6
   2-hydroxy-3-methoxy-17beta-estradiol + H+ + SAH <=> 2-hydroxyestradiol-17beta + SAM  (cytosol)
   Genes: COMT or LRRC51 or TOMT
   Evidence: PMID 9380738, 11559542, 9380738, 11559542, 11559542, 9380738, 9380738, 11559542

6. MAR02045, EC 2.1.1.6
   2-hydroxyestradiol-17beta + SAM <=> 2-methoxyestradiol-17beta + H+ + SAH  (cytosol)
   Genes: COMT or LRRC51 or TOMT
   Evidence: PMID 11559542

7. MAR02099, EC 1.11.1.7, 1.11.1.8, 1.11.2.2
   17beta-estradiol-2,3-semiquinone + 2 H2O <=> 2-hydroxyestradiol-17beta + H+ + H2O2  (cytosol)
   Genes: MPO or TPO or PRDX6 or LPO

8. MAR02046, EC 1.14.13.67
   estradiol-17beta + H+ + NADPH + O2 => 4-hydroxy-17beta-estradiol + H2O + NADP+  (cytosol)
   Genes: CYP3A4
   Evidence: PMID 1449532, 9380738, 9380738, 1449532, 1449532, 9380738, 9380738, 1449532

9. MAR02048, EC 2.1.1.6
   4-hydroxy-17beta-estradiol + SAM <=> 4-methoxy-17beta-estradiol + H+ + SAH  (cytosol)
   Genes: COMT or LRRC51 or TOMT
   Evidence: PMID 9380738, 11559542, 11559542, 11559542, 11559542, 9380738, 9380738, 9380738

10. MAR02088, EC 1.11.1.7, 1.11.1.8, 1.11.2.2
   17beta-estradiol-3,4-semiquinone + 2 H2O <=> 4-hydroxy-17beta-estradiol + H2O2  (cytosol)
   Genes: MPO or TPO or PRDX6 or LPO

11. 19-hydroxyandrostenedione,NADPH---hemoprotein reductase:oxygen 19-oxidoreductase, EC 1.14.14.1
   4-androstene-3,17-dione + 2 H+ + O2 => 19-hydroxyandrostenedione + H2O  (cytosol)
   Genes: CYP2D6 or CYP2C18 or CYP2E1 or CYP2J2 or CYP19A1 or CYP1B1 or CYP1A1 or CYP1A2 or CYP4B1 or CYP2U1 or CYP3A4 or CYP2S1 or CYP4X1 or CYP2B6 or CYP2F1 or CYP2A13

12. MAR02033, EC 1.14.14.1
   19-hydroxyandrostenedione + 2 H+ + O2 => 19-oxoandrostenedione + 2 H2O  (cytosol)
   Genes: CYP2D6 or CYP2C18 or CYP2E1 or CYP2J2 or CYP19A1 or CYP1B1 or CYP1A1 or CYP1A2 or CYP4B1 or CYP2U1 or CYP3A4 or CYP2S1 or CYP4X1 or CYP2B6 or CYP2F1 or CYP2A13

13. 19-oxoandrostenedione,NADPH---hemoprotein reductase:oxygen oxidoreductase (aromatizing, formate-forming), EC 1.14.14.1
   19-oxoandrostenedione + NADPH + O2 => estrone + formate + H2O + NADP+  (cytosol)
   Genes: CYP2D6 or CYP2C18 or CYP2E1 or CYP2J2 or CYP19A1 or CYP1B1 or CYP1A1 or CYP1A2 or CYP4B1 or CYP2U1 or CYP3A4 or CYP2S1 or CYP4X1 or CYP2B6 or CYP2F1 or CYP2A13

14. Estradiol-17beta:NADP+ 17-oxidoreductase, EC 1.1.1.62
   estrone + H+ + NADPH => estradiol-17beta + NADP+  (cytosol)
   Genes: HSD17B6 or HSD17B2 or HSD17B1 or HSD17B7 or HSD17B12 or HSD17B11 or HSD17B8 or AKR1C3 or AKR1C4 or LOC527068
   Evidence: PMID 19027824

15. 3'-Phosphoadenylylsulfate:estrone 3-sulfotransferase, EC 2.8.2.4
   estrone + PAPS => estrone 3-sulfate + H+ + PAP  (cytosol)
   Genes: SULT1E1 or SULT1A1

16. Estrone 3-sulfate sulfohydrolase, EC 3.1.6.1, 3.1.6.2
   estrone 3-sulfate + H2O => estrone + H+ + sulfate  (cytosol)
   Genes: ARSD or STS or ARSL

17. MAR02049, EC 1.14.13.67
   estrone + H+ + NADPH + O2 => 4-hydroxyestrone + H2O + NADP+  (cytosol)
   Genes: CYP3A4
   Evidence: PMID 9380738, 1449532, 9380738, 9380738, 9380738, 1449532, 1449532, 1449532

18. MAR02052, EC 2.1.1.6
   4-hydroxyestrone + SAM <=> 4-methoxyestrone + H+ + SAH  (cytosol)
   Genes: COMT or LRRC51 or TOMT
   Evidence: PMID 9380738, 11559542, 11559542, 11559542, 9380738, 11559542, 9380738, 9380738

19. MAR02076, EC 1.11.1.7, 1.11.1.8, 1.11.2.2
   4-hydroxyestrone + H+ + H2O2 <=> estrone-3,4-semiquinone + 2 H2O  (cytosol)
   Genes: MPO or TPO or PRDX6 or LPO

20. MAR02079
   estrone-3,4-semiquinone + O2 => estrone-3,4-quinone + H+ + O2-  (cytosol)
   Evidence: PMID 9380738, 9380738, 9380738

21. MAR02083, EC 2.5.1.18
   4-hydroxyestrone-2-S-glutathione <=> estrone-3,4-quinone + GSH  (cytosol)
   Genes: MGST1 or GSTO2 or GSTP1 or GSTZ1 or GSTT2 or GSTM1 or GSTM3 or MGST3 or GSTO1 or HPGDS or GSTA4 or GSTK1 or GSTA2
   Evidence: PMID 9380738, 12119004, 12119004, 12119004, 9380738, 12119004, 9380738, 9380738

22. MAR02068, EC 2.5.1.18
   2-hydroxyestrone-1-S-glutathione <=> estrone-2,3-quinone + GSH  (cytosol)
   Genes: MGST1 or GSTO2 or GSTP1 or GSTZ1 or GSTT2 or GSTM1 or GSTM3 or MGST3 or GSTO1 or HPGDS or GSTA4 or GSTK1 or GSTA2
   Evidence: PMID 9380738, 12119004, 12119004, 12119004, 12119004, 9380738, 9380738, 9380738

23. MAR02072, EC 2.5.1.18
   2-hydroxyestrone-4-S-glutathione <=> estrone-2,3-quinone + GSH  (cytosol)
   Genes: MGST1 or GSTO2 or GSTP1 or GSTZ1 or GSTT2 or GSTM1 or GSTM3 or MGST3 or GSTO1 or HPGDS or GSTA4 or GSTK1 or GSTA2
   Evidence: PMID 9380738

24. MAR02095, EC 2.5.1.18
   17beta-estradiol-3,4-quinone + GSH <=> 4-hydroxy-17beta-estradiol-2-S-glutathione  (cytosol)
   Genes: MGST1 or GSTO2 or GSTP1 or GSTZ1 or GSTT2 or GSTM1 or GSTM3 or MGST3 or GSTO1 or HPGDS or GSTA4 or GSTK1 or GSTA2
   Evidence: PMID 12119004, 9380738, 9380738, 12119004, 9380738, 12119004, 9380738, 12119004

25. MAR02106, EC 2.5.1.18
   17beta-estradiol-2,3-quinone + GSH <=> 2-hydroxy-17beta-estradiol-4-S-glutathione  (cytosol)
   Genes: MGST1 or GSTO2 or GSTP1 or GSTZ1 or GSTT2 or GSTM1 or GSTM3 or MGST3 or GSTO1 or HPGDS or GSTA4 or GSTK1 or GSTA2
   Evidence: PMID 9705753

26. MAR02110, EC 2.5.1.18
   17beta-estradiol-2,3-quinone + GSH <=> 2-hydroxy-17beta-estradiol-1-S-glutathione  (cytosol)
   Genes: MGST1 or GSTO2 or GSTP1 or GSTZ1 or GSTT2 or GSTM1 or GSTM3 or MGST3 or GSTO1 or HPGDS or GSTA4 or GSTK1 or GSTA2
   Evidence: PMID 9380738

27. MAR02053, EC 1.14.14.1
   estrone + H+ + NADPH + O2 => 16alpha-hydroxyestrone + H2O + NADP+  (cytosol)
   Genes: CYP2D6 or CYP2C18 or CYP2E1 or CYP2J2 or CYP19A1 or CYP1B1 or CYP1A1 or CYP1A2 or CYP4B1 or CYP2U1 or CYP3A4 or CYP2S1 or CYP4X1 or CYP2B6 or CYP2F1 or CYP2A13 or CYP3A76
   Evidence: PMID 12038704, 10337002

28. MAR02055, EC 1.14.13.67
   estrone + H+ + NADPH + O2 => 2-hydroxyestrone + H2O + NADP+  (cytosol)
   Genes: CYP3A4
   Evidence: PMID 9380738, 1449532, 9380738, 1449532, 9380738, 1449532, 9380738, 1449532

29. S-adenosyl-L-methionine:2-Hydroxyestrone O-methyltransferase, EC 2.1.1.6
   2-hydroxyestrone + SAM <=> 2-methoxyestrone + H+ + SAH  (cytosol)
   Genes: COMT or LRRC51 or TOMT
   Evidence: PMID 11559542, 9380738, 11559542, 9380738, 9380738, 11559542, 11559542, 9380738

30. MAR02060, EC 2.1.1.6
   2-hydroxy-3-methoxyestrone + H+ + SAH <=> 2-hydroxyestrone + SAM  (cytosol)
   Genes: COMT or LRRC51 or TOMT
   Evidence: PMID 9380738, 9380738, 11559542, 11559542, 9380738, 9380738, 11559542, 11559542

31. MAR02061, EC 1.11.1.7, 1.11.1.8, 1.11.2.2
   2-hydroxyestrone + H+ + H2O2 <=> estrone-2,3-semiquinone + 2 H2O  (cytosol)
   Genes: MPO or TPO or PRDX6 or LPO

32. MAR02064
   estrone-2,3-semiquinone + O2 => estrone-2,3-quinone + H+ + O2-  (cytosol)
   Evidence: PMID 9380738, 9380738, 9380738

33. MAR02043, EC 1.14.14.1
   estradiol-17beta + H+ + NADPH + O2 => 2-hydroxyestradiol-17beta + H2O + NADP+  (endoplasmic reticulum)
   Genes: CYP2D6 or CYP2C18 or CYP2E1 or CYP2J2 or CYP19A1 or CYP1B1 or CYP1A1 or CYP1A2 or CYP4B1 or CYP2U1 or CYP3A4 or CYP2S1 or CYP4X1 or CYP2B6 or CYP2F1 or CYP2A13
   Evidence: PMID 9380738

34. MAR02047, EC 1.14.13.67
   estradiol-17beta + H+ + NADPH + O2 => 4-hydroxy-17beta-estradiol + H2O + NADP+  (endoplasmic reticulum)
   Genes: CYP3A4
   Evidence: PMID 1449532, 9380738, 9380738, 1449532, 1449532, 9380738, 9380738, 1449532

35. MAR02050, EC 1.14.13.67
   estrone + H+ + NADPH + O2 => 4-hydroxyestrone + H2O + NADP+  (lysosome)
   Genes: CYP3A4
   Evidence: PMID 9380738, 1449532, 9380738, 9380738, 9380738, 1449532, 1449532, 1449532

36. MAR02077, EC 1.11.1.7, 1.11.1.8, 1.11.2.2
   4-hydroxyestrone + H+ + H2O2 <=> estrone-3,4-semiquinone + 2 H2O  (lysosome)
   Genes: MPO or TPO or PRDX6 or LPO

37. MAR02051, EC 1.14.13.67
   estrone + H+ + NADPH + O2 => 4-hydroxyestrone + H2O + NADP+  (endoplasmic reticulum)
   Genes: CYP3A4
   Evidence: PMID 9380738, 1449532, 9380738, 9380738, 9380738, 1449532, 1449532, 1449532

38. MAR02078, EC 1.11.1.7, 1.11.1.8, 1.11.2.2
   4-hydroxyestrone + H+ + H2O2 <=> estrone-3,4-semiquinone + 2 H2O  (endoplasmic reticulum)
   Genes: MPO or TPO or PRDX6 or LPO

39. MAR02054, EC 1.14.14.1
   estrone + H+ + NADPH + O2 => 16alpha-hydroxyestrone + H2O + NADP+  (endoplasmic reticulum)
   Genes: CYP2D6 or CYP2C18 or CYP2E1 or CYP2J2 or CYP19A1 or CYP1B1 or CYP1A1 or CYP1A2 or CYP4B1 or CYP2U1 or CYP3A4 or CYP2S1 or CYP4X1 or CYP2B6 or CYP2F1 or CYP2A13 or CYP3A76
   Evidence: PMID 12038704, 10337002

40. MAR02056, EC 1.14.13.67
   estrone + H+ + NADPH + O2 => 2-hydroxyestrone + H2O + NADP+  (lysosome)
   Genes: CYP3A4
   Evidence: PMID 9380738, 1449532, 9380738, 1449532, 9380738, 1449532, 9380738, 1449532

41. MAR02062, EC 1.11.1.7, 1.11.1.8, 1.11.2.2
   2-hydroxyestrone + H+ + H2O2 <=> estrone-2,3-semiquinone + 2 H2O  (lysosome)
   Genes: MPO or TPO or PRDX6 or LPO

42. MAR02057, EC 1.14.13.67
   estrone + H+ + NADPH + O2 => 2-hydroxyestrone + H2O + NADP+  (endoplasmic reticulum)
   Genes: CYP3A4
   Evidence: PMID 9380738, 1449532, 9380738, 1449532, 9380738, 1449532, 9380738, 1449532

43. S-adenosyl-L-methionine:2-Hydroxyestrone O-methyltransferase, EC 2.1.1.6
   2-hydroxyestrone + SAM <=> 2-methoxyestrone + H+ + SAH  (endoplasmic reticulum)
   Genes: COMT or LRRC51 or TOMT
   Evidence: PMID 11559542, 9380738, 11559542, 9380738, 9380738, 11559542, 11559542, 9380738

44. MAR02063, EC 1.11.1.7, 1.11.1.8, 1.11.2.2
   2-hydroxyestrone + H+ + H2O2 <=> estrone-2,3-semiquinone + 2 H2O  (endoplasmic reticulum)
   Genes: MPO or TPO or PRDX6 or LPO

45. MAR02069, EC 2.5.1.18
   2-hydroxyestrone-1-S-glutathione <=> estrone-2,3-quinone + GSH  (mitochondria)
   Genes: MGST1 or GSTO2 or GSTP1 or GSTZ1 or GSTT2 or GSTM1 or GSTM3 or MGST3 or GSTO1 or HPGDS or GSTA4 or GSTK1 or GSTA2
   Evidence: PMID 9380738, 12119004, 12119004, 12119004, 12119004, 9380738, 9380738, 9380738

46. MAR02073, EC 2.5.1.18
   2-hydroxyestrone-4-S-glutathione <=> estrone-2,3-quinone + GSH  (mitochondria)
   Genes: MGST1 or GSTO2 or GSTP1 or GSTZ1 or GSTT2 or GSTM1 or GSTM3 or MGST3 or GSTO1 or HPGDS or GSTA4 or GSTK1 or GSTA2
   Evidence: PMID 9380738

47. MAR02084, EC 2.5.1.18
   4-hydroxyestrone-2-S-glutathione <=> estrone-3,4-quinone + GSH  (mitochondria)
   Genes: MGST1 or GSTO2 or GSTP1 or GSTZ1 or GSTT2 or GSTM1 or GSTM3 or MGST3 or GSTO1 or HPGDS or GSTA4 or GSTK1 or GSTA2
   Evidence: PMID 9380738, 12119004, 12119004, 12119004, 9380738, 12119004, 9380738, 9380738

48. MAR02096, EC 2.5.1.18
   17beta-estradiol-3,4-quinone + GSH <=> 4-hydroxy-17beta-estradiol-2-S-glutathione  (mitochondria)
   Genes: MGST1 or GSTO2 or GSTP1 or GSTZ1 or GSTT2 or GSTM1 or GSTM3 or MGST3 or GSTO1 or HPGDS or GSTA4 or GSTK1 or GSTA2
   Evidence: PMID 12119004, 9380738, 9380738, 12119004, 9380738, 12119004, 9380738, 12119004

49. MAR02107, EC 2.5.1.18
   17beta-estradiol-2,3-quinone + GSH <=> 2-hydroxy-17beta-estradiol-4-S-glutathione  (mitochondria)
   Genes: MGST1 or GSTO2 or GSTP1 or GSTZ1 or GSTT2 or GSTM1 or GSTM3 or MGST3 or GSTO1 or HPGDS or GSTA4 or GSTK1 or GSTA2
   Evidence: PMID 9705753

50. MAR02111, EC 2.5.1.18
   17beta-estradiol-2,3-quinone + GSH <=> 2-hydroxy-17beta-estradiol-1-S-glutathione  (mitochondria)
   Genes: MGST1 or GSTO2 or GSTP1 or GSTZ1 or GSTT2 or GSTM1 or GSTM3 or MGST3 or GSTO1 or HPGDS or GSTA4 or GSTK1 or GSTA2
   Evidence: PMID 9380738

51. MAR02070, EC 2.5.1.18
   2-hydroxyestrone-1-S-glutathione <=> estrone-2,3-quinone + GSH  (endoplasmic reticulum)
   Genes: MGST1 or GSTO2 or GSTP1 or GSTZ1 or GSTT2 or GSTM1 or GSTM3 or MGST3 or GSTO1 or HPGDS or GSTA4 or GSTK1 or GSTA2
   Evidence: PMID 9380738, 12119004, 12119004, 12119004, 12119004, 9380738, 9380738, 9380738

52. MAR02074, EC 2.5.1.18
   2-hydroxyestrone-4-S-glutathione <=> estrone-2,3-quinone + GSH  (endoplasmic reticulum)
   Genes: MGST1 or GSTO2 or GSTP1 or GSTZ1 or GSTT2 or GSTM1 or GSTM3 or MGST3 or GSTO1 or HPGDS or GSTA4 or GSTK1 or GSTA2
   Evidence: PMID 9380738

53. MAR02085, EC 2.5.1.18
   4-hydroxyestrone-2-S-glutathione <=> estrone-3,4-quinone + GSH  (endoplasmic reticulum)
   Genes: MGST1 or GSTO2 or GSTP1 or GSTZ1 or GSTT2 or GSTM1 or GSTM3 or MGST3 or GSTO1 or HPGDS or GSTA4 or GSTK1 or GSTA2
   Evidence: PMID 9380738, 12119004, 12119004, 12119004, 9380738, 12119004, 9380738, 9380738

54. MAR02097, EC 2.5.1.18
   17beta-estradiol-3,4-quinone + GSH <=> 4-hydroxy-17beta-estradiol-2-S-glutathione  (endoplasmic reticulum)
   Genes: MGST1 or GSTO2 or GSTP1 or GSTZ1 or GSTT2 or GSTM1 or GSTM3 or MGST3 or GSTO1 or HPGDS or GSTA4 or GSTK1 or GSTA2
   Evidence: PMID 12119004, 9380738, 9380738, 12119004, 9380738, 12119004, 9380738, 12119004

55. MAR02108, EC 2.5.1.18
   17beta-estradiol-2,3-quinone + GSH <=> 2-hydroxy-17beta-estradiol-4-S-glutathione  (endoplasmic reticulum)
   Genes: MGST1 or GSTO2 or GSTP1 or GSTZ1 or GSTT2 or GSTM1 or GSTM3 or MGST3 or GSTO1 or HPGDS or GSTA4 or GSTK1 or GSTA2
   Evidence: PMID 9705753

56. MAR02112, EC 2.5.1.18
   17beta-estradiol-2,3-quinone + GSH <=> 2-hydroxy-17beta-estradiol-1-S-glutathione  (endoplasmic reticulum)
   Genes: MGST1 or GSTO2 or GSTP1 or GSTZ1 or GSTT2 or GSTM1 or GSTM3 or MGST3 or GSTO1 or HPGDS or GSTA4 or GSTK1 or GSTA2
   Evidence: PMID 9380738

57. MAR02071, EC 2.5.1.18
   2-hydroxyestrone-1-S-glutathione <=> estrone-2,3-quinone + GSH  (peroxisome)
   Genes: MGST1 or GSTO2 or GSTP1 or GSTZ1 or GSTT2 or GSTM1 or GSTM3 or MGST3 or GSTO1 or HPGDS or GSTA4 or GSTK1 or GSTA2
   Evidence: PMID 9380738, 12119004, 12119004, 12119004, 12119004, 9380738, 9380738, 9380738

58. MAR02075, EC 2.5.1.18
   2-hydroxyestrone-4-S-glutathione <=> estrone-2,3-quinone + GSH  (peroxisome)
   Genes: MGST1 or GSTO2 or GSTP1 or GSTZ1 or GSTT2 or GSTM1 or GSTM3 or MGST3 or GSTO1 or HPGDS or GSTA4 or GSTK1 or GSTA2
   Evidence: PMID 9380738

59. MAR02086, EC 2.5.1.18
   4-hydroxyestrone-2-S-glutathione <=> estrone-3,4-quinone + GSH  (peroxisome)
   Genes: MGST1 or GSTO2 or GSTP1 or GSTZ1 or GSTT2 or GSTM1 or GSTM3 or MGST3 or GSTO1 or HPGDS or GSTA4 or GSTK1 or GSTA2
   Evidence: PMID 9380738, 12119004, 12119004, 12119004, 9380738, 12119004, 9380738, 9380738

60. MAR02098, EC 2.5.1.18
   17beta-estradiol-3,4-quinone + GSH <=> 4-hydroxy-17beta-estradiol-2-S-glutathione  (peroxisome)
   Genes: MGST1 or GSTO2 or GSTP1 or GSTZ1 or GSTT2 or GSTM1 or GSTM3 or MGST3 or GSTO1 or HPGDS or GSTA4 or GSTK1 or GSTA2
   Evidence: PMID 12119004, 9380738, 9380738, 12119004, 9380738, 12119004, 9380738, 12119004

61. MAR02109, EC 2.5.1.18
   17beta-estradiol-2,3-quinone + GSH <=> 2-hydroxy-17beta-estradiol-4-S-glutathione  (peroxisome)
   Genes: MGST1 or GSTO2 or GSTP1 or GSTZ1 or GSTT2 or GSTM1 or GSTM3 or MGST3 or GSTO1 or HPGDS or GSTA4 or GSTK1 or GSTA2
   Evidence: PMID 9705753

62. MAR02113, EC 2.5.1.18
   17beta-estradiol-2,3-quinone + GSH <=> 2-hydroxy-17beta-estradiol-1-S-glutathione  (peroxisome)
   Genes: MGST1 or GSTO2 or GSTP1 or GSTZ1 or GSTT2 or GSTM1 or GSTM3 or MGST3 or GSTO1 or HPGDS or GSTA4 or GSTK1 or GSTA2
   Evidence: PMID 9380738

63. MAR02089, EC 1.11.1.7, 1.11.1.8, 1.11.2.2
   17beta-estradiol-3,4-semiquinone + 2 H2O <=> 4-hydroxy-17beta-estradiol + H2O2  (lysosome)
   Genes: MPO or TPO or PRDX6 or LPO

64. MAR02091
   17beta-estradiol-3,4-semiquinone + O2 => 17beta-estradiol-3,4-quinone + O2-  (cytosol)
   Evidence: PMID 9380738, 9380738, 9380738

65. MAR02100, EC 1.11.1.7, 1.11.1.8, 1.11.2.2
   17beta-estradiol-2,3-semiquinone + 2 H2O <=> 2-hydroxyestradiol-17beta + H+ + H2O2  (lysosome)
   Genes: MPO or TPO or PRDX6 or LPO

66. MAR02102
   17beta-estradiol-2,3-semiquinone + O2 => 17beta-estradiol-2,3-quinone + H+ + O2-  (cytosol)
   Evidence: PMID 9380738, 9380738, 9380738

Genes: CYP2D6, CYP2C18, CYP2E1, CYP2J2, CYP19A1, CYP1B1, CYP1A1, CYP1A2, CYP4B1, CYP2U1, CYP3A4, CYP2S1, CYP4X1, CYP2B6, CYP2F1, CYP2A13, HSD17B6, HSD17B2, HSD17B1, HSD17B7, HSD17B12, HSD17B11, HSD17B8, AKR1C3, AKR1C4, LOC527068, SULT1E1, SULT1A1, ARSD, STS, ARSL, COMT, LRRC51, TOMT, CYP3A76, MPO, TPO, PRDX6, LPO, MGST1, GSTO2, GSTP1, GSTZ1, GSTT2, GSTM1, GSTM3, MGST3, GSTO1, HPGDS, GSTA4, GSTK1, GSTA2